AGORA2 Campylobacter coli LMG 9854: Urea cycle
Organism: Campylobacter coli LMG 9854
8 reactions and 8 genes.

1. N-acetylglutamate synthase, EC 2.3.1.1
   Acetyl-CoA + L-glutamate → N-acetyl-L-glutamate(2-) + CoA + H+  (cytosol)
   Genes: 887302.3.992_2.peg

2. Acetylornithine deacetylase, reversible, EC 3.5.1.14, 3.5.1.16
   N(2)-acetyl-L-ornithine + H2O ⇌ Acetate + Ornithine  (cytosol)
   Genes: 887302.3.994_8.peg

3. Glycine Amidinotransferase, Cytosolic, EC 2.1.4.1
   L-arginine + Glycine ⇌ guanidinoacetic acid + Ornithine  (cytosol)
   Genes: CCO75_RS08705 or FOC43_RS06105

4. ornithine carbamoyltransferase, EC 2.1.3.3
   Carbamoyl phosphate + Ornithine ⇌ L-citrulline + H+ + phosphate  (cytosol)
   Genes: 887302.3.487_21.peg

5. Ornithine Decarboxylase, EC 4.1.1.17
   H+ + Ornithine → CO2 + Putrescine  (cytosol)
   Genes: CCO75_RS08540 or lysA

6. Spermidine Synthase, EC 2.5.1.16
   S-Adenosylmethioninamine + Putrescine → 5-Methylthioadenosine + H+ + Spermidine  (cytosol)

7. N-acetyl-g-glutamyl-phosphate reductase, EC 1.2.1.38
   2-acetamido-5-oxopentanoate + NADP+ + phosphate ⇌ N-acetyl-L-gamma-glutamyl phosphate(3-) + H+ + NADPH  (cytosol)
   Genes: 887302.3.993_5.peg

8. L-Glutamate 5-Semialdehyde Dehydratase (Spontaneous)
   L-Glutamate 5-semialdehyde → 1-Pyrroline-5-carboxylate + H2O + H+  (cytosol)

Genes: 887302.3.992_2.peg, 887302.3.994_8.peg, 887302.3.993_5.peg, CCO75_RS08705, FOC43_RS06105, 887302.3.487_21.peg, CCO75_RS08540, lysA